SRR9220596.asm1 (Gibbons-Lab/2021_microbiome_course_data): Transport, Outer Membrane
Organism: an organism or community that the file does not name
85 reactions and 26 genes.
The model file names no subsystems; reactions are grouped by the subsystem or pathway that their identifiers have in BiGG, VMH, KEGG or MetaCyc, so a group may be only a fragment of its pathway.

1. 1,4-alpha-D-glucan transport via diffusion (extracellular to periplasm) irreversible, EC 2.4.1.161
   1,4-alpha-D-glucan [extracellular space] → 1,4-alpha-D-glucan [periplasm]
   Genes: k141_46_29

2. 2 5 diketo D gluconate transport via diffusion  extracellular to periplasm
   2,5-diketo-D-gluconate [extracellular space] ⇌ 2,5-diketo-D-gluconate [periplasm]

3. 3-methylbutanoic acid transport via diffusion (extracellular to periplasm)
   3-Methylbutanoic acid [extracellular space] ⇌ 3-Methylbutanoic acid [periplasm]

4. P-aminobenzoyl glutamate transport via diffusion (extracellular to periplasm)
   4-aminobenzoyl-glutamate [extracellular space] ⇌ 4-aminobenzoyl-glutamate [periplasm]
   Genes: k141_162_50 or k141_232_95 or k141_332_22 or k141_90_435

5. 6 acetylthiohexanoic acid transport via diffusion  extracellular to periplasm
   6 acetylthiohexanoic acid [extracellular space] → 6 acetylthiohexanoic acid [periplasm]

6. N-acetylneuraminate transport via diffusion (extracellular to periplasm)
   N-Acetylneuraminate [extracellular space] ⇌ N-Acetylneuraminate [periplasm]
   Genes: k141_232_95 or k141_360_3 or k141_90_435

7. Adenosine transport via diffusion (extracellular to periplasm)
   Adenosine [extracellular space] ⇌ Adenosine [periplasm]
   Genes: k141_180_57

8. Ai2 transport, outer membrane
   (2R,4S)-2-methyl-2,3,3,4-tetrahydroxytetrahydrofuran [extracellular space] ⇌ (2R,4S)-2-methyl-2,3,3,4-tetrahydroxytetrahydrofuran [periplasm]
   Genes: k141_162_50 or k141_232_95 or k141_332_22 or k141_90_435

9. L Alaninylhistidine transport via diffusion  extracellular to periplasm
   L alaninylhistidine [extracellular space] ⇌ L alaninylhistidine [periplasm]

10. L Alaninylleucine transport via diffusion  extracellular to periplasm
   L alaninylleucine [extracellular space] ⇌ L alaninylleucine [periplasm]

11. L Alaninylthreonine transport via diffusion  extracellular to periplasm
   L alaninylthreonine [extracellular space] ⇌ L alaninylthreonine [periplasm]

12. L Alaninyltryptophan transport via diffusion  extracellular to periplasm
   L alaninyltryptophan [extracellular space] ⇌ L alaninyltryptophan [periplasm]

13. Ampicilin transport  extracellular
   Ampicillin [extracellular space] ⇌ Ampicillin [periplasm]

14. Arsenate transporter (extracellular to periplasm)
   Arsenate [extracellular space] ⇌ Arsenate [periplasm]

15. Benzoate transport via diffusion (extracellular to periplasm)
   Benzoate [extracellular space] ⇌ Benzoate [periplasm]

16. L Carnosine transport via diffusion  extracellular to periplasm
   L-Carnosine [extracellular space] ⇌ L-Carnosine [periplasm]

17. Chloramphenicol transport via TolC system
   Chloramphenicol [periplasm] + H+ [periplasm] → Chloramphenicol [extracellular space] + H+ [cytosol]
   Genes: (k141_130_4 and k141_180_3 and k141_180_4) or (k141_168_108 and k141_168_109 and k141_168_110) or (k141_172_47 and k141_180_3 and k141_180_4) or (k141_172_47 and k141_180_3 and k141_236_125)

18. Coprogen transport via ton system (extracellular)
   Coprogen [extracellular space] + H+ [periplasm] → Coprogen [periplasm] + H+ [cytosol]
   Genes: (k141_162_217 and k141_172_14 and k141_172_15) or (k141_162_217 and k141_172_14 and k141_172_15 and k141_183_70)

19. Creatine transport via diffusion  extracellular to periplasm
   Creatine cytosol [extracellular space] ⇌ Creatine cytosol [periplasm]

20. Cupper transport via ton system  extracellular
   Copper [extracellular space] + H+ [periplasm] → Copper [periplasm] + H+ [cytosol]
   Genes: k141_172_14 and k141_172_15

21. Deoxyadenosine transport via diffusion (extracellular to periplasm)
   Deoxyadenosine [extracellular space] ⇌ Deoxyadenosine [periplasm]
   Genes: k141_180_57

22. Deoxycytidine transport via diffusion (extracellular to periplasm)
   Deoxycytidine [extracellular space] ⇌ Deoxycytidine [periplasm]
   Genes: k141_180_57

23. Fatty acid (dodecanoate) transport via facilitated irreversible diffusion (extracellular to periplasm)
   Dodecanoate (n-C12:0) [extracellular space] → Dodecanoate (n-C12:0) [periplasm]
   Genes: k141_90_550

24. D ornithine transport via diffusion  extracellular to periplasm
   D-Ornithine [extracellular space] ⇌ D-Ornithine [periplasm]

25. Doxorubicin transport via TolC system
   Doxorubicin [periplasm] + H+ [periplasm] → Doxorubicin [extracellular space] + H+ [cytosol]
   Genes: (k141_172_47 and k141_180_3 and k141_180_4) or (k141_172_47 and k141_180_3 and k141_236_125)

26. Deoxyuridine transport via diffusion (extracellular to periplasm)
   Deoxyuridine [extracellular space] ⇌ Deoxyuridine [periplasm]
   Genes: k141_180_57

27. D valine transport via diffusion  extracellular to periplasm
   D Valine [extracellular space] ⇌ D Valine [periplasm]

28. FAD transport, outer membrane
   FAD [periplasm] ⇌ FAD [extracellular space]
   Genes: k141_162_50 or k141_232_95 or k141_332_22 or k141_90_435

29. Ferric-dicitrate transport via ton system (extracellular)
   Fe(III)dicitrate [extracellular space] + H+ [periplasm] → Fe(III)dicitrate [periplasm] + H+ [cytosol]
   Genes: (k141_172_14 and k141_172_15) or (k141_133_20 and k141_172_14 and k141_172_15) or (k141_162_217 and k141_172_14 and k141_172_15) or (k141_162_217 and k141_172_14 and k141_172_15 and k141_67_35)

30. Ferric 2,3-dihydroxybenzoylserine transport via ton system (extracellular)
   Ferric 2,3-dihydroxybenzoylserine [extracellular space] + H+ [periplasm] → Ferric 2,3-dihydroxybenzoylserine [periplasm] + H+ [cytosol]
   Genes: (k141_162_217 and k141_172_14 and k141_172_15) or (k141_162_217 and k141_172_14 and k141_172_15 and k141_283_8) or (k141_162_217 and k141_172_14 and k141_172_15 and k141_90_376)

31. Fe(III)hydroxamine transport via ton system (extracellular)
   Fe(III)hydroxamate [extracellular space] + H+ [periplasm] → Fe(III)hydroxamate [periplasm] + H+ [cytosol]
   Genes: (k141_162_217 and k141_172_14 and k141_172_15) or (k141_162_217 and k141_172_14 and k141_172_15 and k141_175_27)

32. Fe-enterobactin transport via ton system (extracellular)
   Fe-enterobactin [extracellular space] + H+ [periplasm] → Fe-enterobactin [periplasm] + H+ [cytosol]
   Genes: (k141_130_17 and k141_172_14 and k141_172_15) or (k141_162_217 and k141_172_14 and k141_172_15) or (k141_130_17 and k141_162_217 and k141_172_14 and k141_172_15)

33. Ferroxamine transport via ton system (extracellular)
   Generic ferrioxamine-Fe-III [extracellular space] + H+ [periplasm] → Generic ferrioxamine-Fe-III [periplasm] + H+ [cytosol]
   Genes: (k141_162_217 and k141_172_14 and k141_172_15) or (k141_172_14 and k141_172_15 and k141_175_27) or (k141_162_217 and k141_172_14 and k141_172_15 and k141_175_27)

34. FMN transport, outer membrane
   FMN C17H19N4O9P [periplasm] ⇌ FMN C17H19N4O9P [extracellular space]
   Genes: k141_162_50 or k141_232_95 or k141_332_22 or k141_90_435

35. Fusidic acid transport via TolC system
   Fusidic acid [periplasm] + H+ [periplasm] → Fusidic acid [extracellular space] + H+ [cytosol]
   Genes: (k141_172_47 and k141_180_3 and k141_180_4) or (k141_172_47 and k141_180_3 and k141_236_125)

36. L Glycinylglutamine transport via diffusion  extracellular to periplasm
   L glycinylglutamine [extracellular space] ⇌ L glycinylglutamine [periplasm]

37. L Histidinylglycine transport via diffusion  extracellular to periplasm
   L glycinylglutamate [extracellular space] ⇌ L glycinylglutamate [periplasm]

38. L Glycinylglycine transport via diffusion  extracellular to periplasm
   Glycylglycine [extracellular space] ⇌ Glycylglycine [periplasm]

39. L Glycinylmethionine transport via diffusion  extracellular to periplasm
   L Glycinylmethionine [extracellular space] ⇌ L Glycinylmethionine [periplasm]

40. L GlyPhe transport via diffusion  extracellular to periplasm
   Glycylphenylalanine [extracellular space] ⇌ Glycylphenylalanine [periplasm]

41. L Glycinylserine transport via diffusion  extracellular to periplasm
   L glycinylserine [extracellular space] ⇌ L glycinylserine [periplasm]

42. Guanine transport via diffusion (extracellular to periplasm)
   Guanine [extracellular space] ⇌ Guanine [periplasm]
   Genes: k141_180_57

43. S 3 Hydroxyacetylthio acid transport diffusion C40  extracellularperiplasm
   3 Hydroxy 4 acetylthiobutanoic acid [periplasm] ⇌ 3 Hydroxy 4 acetylthiobutanoic acid [extracellular space]

44. Hexadecanoate transport via facilitated irreversible diffusion (extracellular to periplasm)
   Hexadecanoate (n-C16:0) [extracellular space] → Hexadecanoate (n-C16:0) [periplasm]
   Genes: k141_90_550

45. Hexadecenoate transport via facilitated irreversible diffusion (extracellular to periplasm)
   Hexadecenoate (n-C16:1) [extracellular space] → Hexadecenoate (n-C16:1) [periplasm]
   Genes: k141_90_550

46. L Histidinylglycine transport via diffusion  extracellular to periplasm
   L histidinylglycine [extracellular space] ⇌ L histidinylglycine [periplasm]

47. L Histidinylhistidine transport via diffusion  extracellular to periplasm
   L histidinylhistidine [extracellular space] ⇌ L histidinylhistidine [periplasm]

48. 4-hydroxyphenylacetate transport via diffusion (extracellular to periplasm)
   4-Hydroxyphenylacetate [extracellular space] ⇌ 4-Hydroxyphenylacetate [periplasm]
   Genes: k141_162_50 or k141_232_95 or k141_332_22 or k141_90_435

49. Heptanoate transport via diffusion  extracellular to periplasm
   Heptanoate [extracellular space] → Heptanoate [periplasm]

50. Indole 3 acetate transport  exterior
   Indole 3 acetate [periplasm] ⇌ Indole 3 acetate [extracellular space]

51. Inosine transport via diffusion (extracellular to periplasm)
   Inosine [extracellular space] ⇌ Inosine [periplasm]
   Genes: k141_180_57

52. Leucylleucine transport via diffusion  extracellular to periplasm
   Leucylleucine [extracellular space] ⇌ Leucylleucine [periplasm]

53. Linoleic acid  n C182  transport periplasm
   Linoleic acid (all cis C18:2) n-6 [extracellular space] → Linoleic acid (all cis C18:2) n-6 [periplasm]

54. Maltohexaose transport via diffusion (extracellular to periplasm) irreversible
   Maltohexaose [extracellular space] → Maltohexaose [periplasm]
   Genes: k141_46_29

55. MaltopentaoseMaltotriose transport via diffusion (extracellular to periplasm) irreversible
   Maltopentaose [extracellular space] → Maltopentaose [periplasm]
   Genes: k141_46_29

56. Maltotriose transport via diffusion (extracellular to periplasm) irreversible
   Maltotriose [extracellular space] → Maltotriose [periplasm]
   Genes: k141_46_29

57. MaltotetraoseMaltotriose transport via diffusion (extracellular to periplasm) irreversible
   Maltotetraose [extracellular space] → Maltotetraose [periplasm]
   Genes: k141_46_29

58. MaltoseMaltotriose transport via diffusion (extracellular to periplasm) irreversible
   Maltose [extracellular space] → Maltose [periplasm]
   Genes: k141_46_29

59. 1-O-methyl-Beta-D-glucuronate via diffusion (extracellular)
   1-O-methyl-Beta-D-glucuronate [extracellular space] ⇌ 1-O-methyl-Beta-D-glucuronate [periplasm]
   Genes: k141_162_50 or k141_232_95 or k141_332_22 or k141_90_435

60. Myo-inositol phosphate transport via diffusion (extracellular to periplasm)
   Myo-Inositol hexakisphosphate [extracellular space] → Myo-Inositol hexakisphosphate [periplasm]

61. M xylene  outer membrane porin transport
   M-Xylene [extracellular space] ⇌ M-Xylene [periplasm]

62. Nonanoate transport via diffusion  extracellular to periplasm
   Nonanoate [extracellular space] → Nonanoate [periplasm]

63. Octadecanoate transport via facilitated irreversible diffusion (extracellular to periplasm)
   Octadecanoate (n-C18:0) [extracellular space] → Octadecanoate (n-C18:0) [periplasm]
   Genes: k141_90_550

64. Octadecenoate (n-C18:1) transport via facilitated irreversible diffusion (extracellular to periplasm)
   Octadecenoate (n-C18:1) [extracellular space] → Octadecenoate (n-C18:1) [periplasm]
   Genes: k141_90_550

65. Phenylethanol transport difusion
   Phenylethyl alcohol [extracellular space] ⇌ Phenylethyl alcohol [periplasm]

66. Pentasulfonate transport via diffusion  extracellular to periplasm
   Pentanesulfonate [extracellular space] ⇌ Pentanesulfonate [periplasm]

67. 1  Phenyldecanoic acid transport via diffusion  extracellular to periplasm
   10 Phenyldecanoic acid [extracellular space] → 10 Phenyldecanoic acid [periplasm]

68. 7 Phenylheptanoic acid transport via diffusion  extracellular to periplasm
   7 Phenylheptanoic acid [extracellular space] → 7 Phenylheptanoic acid [periplasm]

69. 6 Phenylhexanoic transport via diffusion  extracellular to periplasm
   6 Phenylhexanoic acid [extracellular space] → 6 Phenylhexanoic acid [periplasm]

70. Heme ton dependend transport system  extracellular to periplasm
   H+ [periplasm] + Protoheme [extracellular space] → H+ [cytosol] + Protoheme [periplasm]
   Genes: k141_130_17 and k141_172_14 and k141_172_15

71. 9 Phenylnonanoic acid transport via diffusion  extracellular to periplasm
   9 Phenylnonanoic acid [extracellular space] → 9 Phenylnonanoic acid [periplasm]

72. 8 Phenyloctanoic acid transport via diffusion  extracellular to periplasm
   8 Phenyloctanoic acid [extracellular space] → 8 Phenyloctanoic acid [periplasm]

73. 5 Phenylvaleric acid transport via diffusion  extracellular to periplasm
   5 phenylvaleric acid [extracellular space] → 5 phenylvaleric acid [periplasm]

74. Pentanoate transport via diffusion (extracellular to periplasm)
   Pentanoate [extracellular space] ⇌ Pentanoate [periplasm]

75. 6E  Octadec 6 enoic acid transport via facilitated irreversible diffusion  extracellular to periplasm
   Petroselaidic acid [extracellular space] → Petroselaidic acid [periplasm]

76. P xylene  outer membrane porin transport
   P-methyltoluene [extracellular space] ⇌ P-methyltoluene [periplasm]

77. Salmochelin S4 Fe III transport via ton system extracellular
   H+ [periplasm] + Salmochelin-S4-Fe-III [extracellular space] → H+ [cytosol] + Salmochelin-S4-Fe-III [periplasm]
   Genes: (k141_130_17 and k141_162_217 and k141_172_14 and k141_172_15) or (k141_162_217 and k141_172_14 and k141_172_15 and k141_90_376)

78. Siroheme ton dependend transport system  extracellular to periplasm
   H+ [periplasm] + Siroheme [extracellular space] → H+ [cytosol] + Siroheme [periplasm]
   Genes: k141_130_17 and k141_172_14 and k141_172_15

79. Trinitrotoluene transport via diffusion  extracellular to periplasm  irreversible
   2 4 6 Trinitrotoluene [extracellular space] → 2 4 6 Trinitrotoluene [periplasm]

80. Tetradecanoate transport via facilitated irreversible diffusion (extracellular to periplasm)
   Tetradecanoate (n-C14:0) [extracellular space] → Tetradecanoate (n-C14:0) [periplasm]
   Genes: k141_90_550

81. Tetradecenoate transport via facilitated irreversible diffusion (extracellular to periplasm)
   Tetradecenoate (n-C14:1) [extracellular space] → Tetradecenoate (n-C14:1) [periplasm]
   Genes: k141_90_550

82. Tetracycline transport via TolC system
   H+ [periplasm] + Tetracycline [periplasm] → H+ [cytosol] + Tetracycline [extracellular space]
   Genes: (k141_130_4 and k141_180_3 and k141_180_4) or (k141_168_108 and k141_168_109 and k141_168_110) or (k141_172_47 and k141_180_3 and k141_180_4) or (k141_172_47 and k141_180_3 and k141_236_125)

83. Uridine transport via diffusion (extracellular to periplasm)
   Uridine [extracellular space] ⇌ Uridine [periplasm]
   Genes: k141_180_57

84. Novobiocin transport via diffusion (extracellular to periplasm)
   Novobiocin [extracellular space] ⇌ Novobiocin [periplasm]
   Genes: none (spontaneous)

85. Novobiocin transport via TolC system
   H+ [periplasm] + Novobiocin [periplasm] → H+ [cytosol] + Novobiocin [extracellular space]
   Genes: (k141_172_47 and k141_180_3 and k141_180_4) or (k141_172_47 and k141_180_3 and k141_236_125)

Genes: k141_46_29, k141_162_50, k141_232_95, k141_332_22, k141_90_435, k141_360_3, k141_180_57, k141_130_4, k141_180_3, k141_180_4, k141_168_108, k141_168_109, k141_168_110, k141_172_47, k141_236_125, k141_162_217, k141_172_14, k141_172_15, k141_183_70, k141_90_550, k141_133_20, k141_67_35, k141_283_8, k141_90_376, k141_175_27, k141_130_17